Path2Models BMID000000142628: Arachidonic acid metabolism
Organism: Helicobacter pylori 83
2 reactions and 2 genes.
The model assigns no subsystems; reactions are grouped by the KEGG pathway of their KEGG reaction, so a group may be only a fragment of its pathway. Arrows are two-way because the pipeline did not curate directions.

1. Phosphatidylcholine 2-acylhydrolase (MNXR48431_i), EC 3.1.1.4
   arachidonate + 1-acylglycerophosphocholine <-> a 1,2-diacyl-sn-glycero-3-phosphocholine + H2O  (intracellular)
   Genes: HMPREF0462_0920

2. (5-Glutamyl)-peptide:amino-acid 5-glutamyltransferase (MNXR59551_i), EC 2.3.2.2
   H(+) + an L-amino acid + leukotriene C4 <-> 5-L-glutamyl amino acid + leukotriene D4  (intracellular)
   Genes: HMPREF0462_1129